# Metabolic pathways - Bacillus anthracis CDC 684 (part 3 of 8)
KEGG pathway bah01100
Organism: Bacillus anthracis CDC 684 (Prokaryotes > Bacteria > Bacilli > Bacillus)
Derived from the reference map by orthology, which does not show that the pathway is active here.

Methylcitrate cycle (module M00982, complete in this genome)
(8) (S)-Malate <=> Oxaloacetate. Reaction R00342 (mdh), as in step 10 of module M00009. Alternatively: Reaction R00361 (mqo), as in step 10 of module M00009.

Shikimate pathway, phosphoenolpyruvate + erythrose-4P => chorismate (module M00022, complete in this genome)
(1) Phosphoenolpyruvate + D-Erythrose 4-phosphate <=> 2-Dehydro-3-deoxy-D-arabino-heptonate 7-phosphate. Phosphoenolpyruvate + D-Erythrose 4-phosphate + H2O <=> 2-Dehydro-3-deoxy-D-arabino-heptonate 7-phosphate + Orthophosphate (R01826, EC 2.5.1.54). Catalysed by 3-deoxy-7-phosphoheptulonate synthase / chorismate mutase: BAMEG_1645.
(2) 2-Dehydro-3-deoxy-D-arabino-heptonate 7-phosphate <=> 3-Dehydroquinate. 2-Dehydro-3-deoxy-D-arabino-heptonate 7-phosphate <=> 3-Dehydroquinate + Orthophosphate (R03083, EC 4.2.3.4). Catalysed by 3-dehydroquinate synthase: aroB (BAMEG_3055).
(3) 3-Dehydroquinate <=> 3-Dehydroshikimate. 3-Dehydroquinate <=> 3-Dehydroshikimate + H2O (R03084, EC 4.2.1.10). Catalysed by 3-dehydroquinate dehydratase II: aroQ (BAMEG_4457).
(4) 3-Dehydroshikimate <=> Shikimate. Shikimate + NADP+ <=> 3-Dehydroshikimate + NADPH + H+ (R02413, EC 1.1.1.25). Catalysed by shikimate dehydrogenase: aroE (BAMEG_4597).
(5) Shikimate <=> Shikimate 3-phosphate. ATP + Shikimate <=> ADP + Shikimate 3-phosphate (R02412, EC 2.7.1.71). Catalysed by shikimate kinase: aroK (BAMEG_4492).
(6) Shikimate 3-phosphate <=> 5-O-(1-Carboxyvinyl)-3-phosphoshikimate. Phosphoenolpyruvate + Shikimate 3-phosphate <=> Orthophosphate + 5-O-(1-Carboxyvinyl)-3-phosphoshikimate (R03460, EC 2.5.1.19). Catalysed by 3-phosphoshikimate 1-carboxyvinyltransferase: aroA (BAMEG_1649).
(7) 5-O-(1-Carboxyvinyl)-3-phosphoshikimate <=> Chorismate. 5-O-(1-Carboxyvinyl)-3-phosphoshikimate <=> Chorismate + Orthophosphate (R01714, EC 4.2.3.5). Catalysed by chorismate synthase: aroC2 (BAMEG_1646), aroC1 (BAMEG_3056).

Pyrimidine deoxyribonucleotide biosynthesis, UDP => dTTP (module M00938, complete in this genome)
(1) UDP <=> dUDP. Reaction R02018 (nrdE, BAMEG_3224, nrdF), as in step 7 of module M00053.
(2) dUDP <=> dUTP. Reaction R02331 (BAMEG_3057), as in step 8 of module M00053.
(3) dUTP <=> dUMP. dUTP + H2O <=> dUMP + Diphosphate (R02100, EC 3.6.1.23). Catalysed by dUTP diphosphatase: dut (BAMEG_0518).
(4) dUMP <=> dTMP. dUMP + 5,10-Methylenetetrahydrofolate <=> Dihydrofolate + dTMP (R02101, EC 2.1.1.45). Catalysed by thymidylate synthase: thyA (BAMEG_2358). Alternatively: 5,10-Methylenetetrahydrofolate + dUMP + NADPH + H+ <=> Tetrahydrofolate + dTMP + NADP+ (R06613, EC 2.1.1.148). Catalysed by thymidylate synthase (FAD): BAMEG_0822.
(5) dTMP <=> dTDP. ATP + dTMP <=> ADP + dTDP (R02094, EC 2.7.4.9). Catalysed by dTMP kinase: tmk (BAMEG_0039).
(6) dTDP <=> dTTP. ATP + dTDP <=> ADP + dTTP (R02093, EC 2.7.4.6). Catalysed by nucleoside-diphosphate kinase: BAMEG_3057.

UDP-MurNAc biosynthesis, Fru-6P => UDP-MurNAc (module M00995, complete in this genome)
(1) D-Fructose 6-phosphate <=> D-Glucosamine 6-phosphate. L-Glutamine + D-Fructose 6-phosphate <=> L-Glutamate + D-Glucosamine 6-phosphate (R00768, EC 2.6.1.16). Catalysed by glutamine---fructose-6-phosphate transaminase (isomerizing): glmS (BAMEG_0189).
(2) D-Glucosamine 6-phosphate <=> alpha-D-Glucosamine 1-phosphate. alpha-D-Glucosamine 1-phosphate <=> D-Glucosamine 6-phosphate (R02060, EC 5.4.2.10). Catalysed by phosphoglucosamine mutase: glmM (BAMEG_0187).
(3) alpha-D-Glucosamine 1-phosphate <=> N-Acetyl-alpha-D-glucosamine 1-phosphate. Acetyl-CoA + alpha-D-Glucosamine 1-phosphate <=> CoA + N-Acetyl-alpha-D-glucosamine 1-phosphate (R05332, EC 2.3.1.157). Catalysed by bifunctional UDP-N-acetylglucosamine pyrophosphorylase / glucosamine-1-phosphate N-acetyltransferase: glmU (BAMEG_0059).
(4) N-Acetyl-alpha-D-glucosamine 1-phosphate <=> UDP-N-acetyl-alpha-D-glucosamine. UTP + N-Acetyl-alpha-D-glucosamine 1-phosphate <=> Diphosphate + UDP-N-acetyl-alpha-D-glucosamine (R00416, EC 2.7.7.23). Catalysed by bifunctional UDP-N-acetylglucosamine pyrophosphorylase / glucosamine-1-phosphate N-acetyltransferase: glmU.
(5) UDP-N-acetyl-alpha-D-glucosamine <=> UDP-N-acetyl-3-(1-carboxyvinyl)-D-glucosamine. Phosphoenolpyruvate + UDP-N-acetyl-alpha-D-glucosamine <=> UDP-N-acetyl-3-(1-carboxyvinyl)-D-glucosamine + Orthophosphate (R00660, EC 2.5.1.7). Catalysed by UDP-N-acetylglucosamine 1-carboxyvinyltransferase: murA1 (BAMEG_5576), murA2 (BAMEG_5623).
(6) UDP-N-acetyl-3-(1-carboxyvinyl)-D-glucosamine <=> UDP-N-acetylmuramate. UDP-N-acetylmuramate + NAD+ <=> UDP-N-acetyl-3-(1-carboxyvinyl)-D-glucosamine + NADH + H+ (R03191, EC 1.3.1.98). Catalysed by UDP-N-acetylmuramate dehydrogenase: murB1 (BAMEG_0579), murB2 (BAMEG_5366). Alternatively: UDP-N-acetylmuramate + NADP+ <=> UDP-N-acetyl-3-(1-carboxyvinyl)-D-glucosamine + NADPH + H+ (R03192, EC 1.3.1.98). Catalysed by UDP-N-acetylmuramate dehydrogenase: murB1, murB2.

Tryptophan biosynthesis, chorismate => tryptophan (module M00023, complete in this genome)
(1) Chorismate <=> Anthranilate. Chorismate + Ammonia <=> Anthranilate + Pyruvate + H2O (R00985, EC 4.1.3.27). Catalysed by anthranilate synthase component I: trpE (BAMEG_3342); anthranilate synthase component II: BAMEG_3341. Alternatively: Chorismate + L-Glutamine <=> Anthranilate + Pyruvate + L-Glutamate (R00986, EC 4.1.3.27). Catalysed by anthranilate synthase component I: trpE; anthranilate synthase component II: BAMEG_3341.
(2) Anthranilate <=> N-(5-Phospho-D-ribosyl)anthranilate. N-(5-Phospho-D-ribosyl)anthranilate + Diphosphate <=> Anthranilate + 5-Phospho-alpha-D-ribose 1-diphosphate (R01073, EC 2.4.2.18). Catalysed by anthranilate phosphoribosyltransferase: trpD (BAMEG_3340).
(3) N-(5-Phospho-D-ribosyl)anthranilate <=> 1-(2-Carboxyphenylamino)-1-deoxy-D-ribulose 5-phosphate (R03509, EC 5.3.1.24). Catalysed by phosphoribosylanthranilate isomerase: trpF (BAMEG_3338).
(4) 1-(2-Carboxyphenylamino)-1-deoxy-D-ribulose 5-phosphate <=> Indoleglycerol phosphate. 1-(2-Carboxyphenylamino)-1-deoxy-D-ribulose 5-phosphate <=> Indoleglycerol phosphate + CO2 + H2O (R03508, EC 4.1.1.48). Catalysed by indole-3-glycerol phosphate synthase: BAMEG_3339.
(5) Indoleglycerol phosphate <=> L-Tryptophan. L-Serine + Indoleglycerol phosphate <=> L-Tryptophan + D-Glyceraldehyde 3-phosphate + H2O (R02722, EC 4.2.1.20). Catalysed by tryptophan synthase alpha chain: trpA (BAMEG_3336); tryptophan synthase beta chain: trpB (BAMEG_3337).

Ornithine biosynthesis, glutamate => ornithine (module M00028, complete in this genome)
(1) L-Glutamate <=> N-Acetyl-L-glutamate. Acetyl-CoA + L-Glutamate <=> CoA + N-Acetyl-L-glutamate (R00259, EC 2.3.1.1). Catalysed by amino-acid N-acetyltransferase: BAMEG_3726; glutamate N-acetyltransferase / amino-acid N-acetyltransferase: argJ (BAMEG_4393).
(2) N-Acetyl-L-glutamate <=> N-Acetyl-L-glutamate 5-phosphate. ATP + N-Acetyl-L-glutamate <=> ADP + N-Acetyl-L-glutamate 5-phosphate (R02649, EC 2.7.2.8). Catalysed by acetylglutamate kinase: argB (BAMEG_4392).
(3) N-Acetyl-L-glutamate 5-phosphate <=> N-Acetyl-L-glutamate 5-semialdehyde. N-Acetyl-L-glutamate 5-semialdehyde + Orthophosphate + NADP+ <=> N-Acetyl-L-glutamate 5-phosphate + NADPH + H+ (R03443, EC 1.2.1.38). Catalysed by N-acetyl-gamma-glutamyl-phosphate reductase: argC (BAMEG_4394).
(4) N-Acetyl-L-glutamate 5-semialdehyde <=> N-Acetylornithine. N-Acetylornithine + 2-Oxoglutarate <=> N-Acetyl-L-glutamate 5-semialdehyde + L-Glutamate (R02283, EC 2.6.1.11). Catalysed by acetylornithine/N-succinyldiaminopimelate aminotransferase: BAMEG_1579, argD (BAMEG_4391).
(5) N-Acetylornithine <=> L-Ornithine. N-Acetylornithine + H2O <=> Acetate + L-Ornithine (R00669, EC 3.5.1.16). Catalysed by acetylornithine deacetylase: BAMEG_2297. Alternatively: N-Acetylornithine + L-Glutamate <=> L-Ornithine + N-Acetyl-L-glutamate (R02282, EC 2.3.1.35). Catalysed by glutamate N-acetyltransferase / amino-acid N-acetyltransferase: argJ.

Glyoxylate cycle (module M00012, complete in this genome)
(1) Acetyl-CoA + Oxaloacetate <=> Citrate. Reaction R00351 (mmgD, citZ), as in step 1 of module M00009.
(2) Citrate <=> cis-Aconitate. Reaction R01325 (acnA), as in step 2 of module M00009.
(3) cis-Aconitate <=> Isocitrate. Reaction R01900 (acnA), as in step 2 of module M00009.
(4) Isocitrate <=> Glyoxylate. Isocitrate <=> Succinate + Glyoxylate (R00479, EC 4.1.3.1). Catalysed by isocitrate/methylisocitrate lyase: aceA.
(5) Acetyl-CoA + Glyoxylate <=> (S)-Malate. (S)-Malate + CoA <=> Acetyl-CoA + H2O + Glyoxylate (R00472, EC 2.3.3.9). Catalysed by malate synthase: aceB (BAMEG_3449).
(6) (S)-Malate <=> Oxaloacetate. Reaction R00342 (mdh), as in step 10 of module M00009.

Cysteine biosynthesis, methionine => cysteine (module M00609, complete in this genome)
(1) L-Methionine <=> S-Adenosyl-L-methionine. Reaction R00177 (metK), as in step 1 of module M00034.
(2) S-Adenosyl-L-methionine <=> S-Adenosyl-L-homocysteine (R10404, EC 2.1.1.-). Catalysed by putative AdoMet-dependent methyltransferase: BAMEG_4640.
(3) S-Adenosyl-L-homocysteine <=> S-Ribosyl-L-homocysteine. S-Adenosyl-L-homocysteine + H2O <=> S-Ribosyl-L-homocysteine + Adenine (R00194, EC 3.2.2.9). Catalysed by adenosylhomocysteine nucleosidase: BAMEG_1732, BAMEG_2036, BAMEG_4639.
(4) S-Ribosyl-L-homocysteine <=> L-Homocysteine. S-Ribosyl-L-homocysteine <=> (S)-4,5-Dihydroxypentane-2,3-dione + L-Homocysteine (R01291, EC 4.4.1.21). Catalysed by S-ribosylhomocysteine lyase: luxS (BAMEG_5081).
(5) L-Homocysteine <=> L-Cystathionine. O-Acetyl-L-serine + L-Homocysteine <=> L-Cystathionine + Acetate (R10305, EC 2.5.1.134). Catalysed by cystathionine beta-synthase (O-acetyl-L-serine): cysM (BAMEG_4638).
(6) L-Cystathionine <=> L-Cysteine. L-Cystathionine + H2O <=> L-Cysteine + Ammonia + 2-Oxobutanoate (R01001, EC 4.4.1.1). Catalysed by cystathionine gamma-lyase / homocysteine desulfhydrase: BAMEG_4637.

Petrobactin biosynthesis, spermidine => petrobactin (module M01060, complete in this genome)
(1) 3-Dehydroshikimate <=> 3,4-Dihydroxybenzoate. 3-Dehydroshikimate <=> 3,4-Dihydroxybenzoate + H2O (R01627, EC 4.2.1.118). Catalysed by 3-dehydroshikimate dehydratase: asbF (BAMEG_2604).
(2) 3,4-Dihydroxybenzoate <=> (3,4-Dihydroxybenzoyl)adenylate. ATP + 3,4-Dihydroxybenzoate <=> Diphosphate + (3,4-Dihydroxybenzoyl)adenylate (R12576, EC 6.2.1.62). Catalysed by 3,4-dihydroxybenzoate---[aryl-carrier protein] ligase: BAMEG_2607, asbC (BAMEG_2608).
(3) (3,4-Dihydroxybenzoyl)adenylate <=> 3,4-Dihydroxybenzoyl-[aryl-carrier protein]. (3,4-Dihydroxybenzoyl)adenylate + Aryl-carrier protein <=> AMP + 3,4-Dihydroxybenzoyl-[aryl-carrier protein] (R12577, EC 6.2.1.62). Catalysed by 3,4-dihydroxybenzoate---[aryl-carrier protein] ligase: BAMEG_2607, asbC.
(4) New starting compound: Spermidine + Citrate <=> N-Citryl-spermidine. Spermidine + Citrate + ATP <=> N-Citryl-spermidine + AMP + Diphosphate (R12596, EC 6.3.2.-). Catalysed by spermidine-citrate ligase: asbA (BAMEG_2610).
(5) N-Citryl-spermidine <=> N8,N'8-Citryl-bis(spermidine). N-Citryl-spermidine + Spermidine + ATP <=> N8,N'8-Citryl-bis(spermidine) + AMP + Diphosphate (R12598, EC 6.3.2.-). Catalysed by 3,4-dihydroxybenzoyl-citryl-spermidine/N-citryl-spermidine--spermidine ligase: asbB (BAMEG_2609).
(6) N8,N'8-Citryl-bis(spermidine) <=> N1-(3,4-Dihydroxybenzoyl)-N8,N'8-citryl-bis(spermidine). N8,N'8-Citryl-bis(spermidine) + 3,4-Dihydroxybenzoyl-[aryl-carrier protein] <=> N1-(3,4-Dihydroxybenzoyl)-N8,N'8-citryl-bis(spermidine) + Aryl-carrier protein (R12600). Catalysed by petrobactin synthase: asbE (BAMEG_2605).
(7) From the product of step 4: N-Citryl-spermidine + 3,4-Dihydroxybenzoyl-[aryl-carrier protein] <=> N1-(3,4-Dihydroxybenzoyl)-N8-citryl spermidine. N-Citryl-spermidine + 3,4-Dihydroxybenzoyl-[aryl-carrier protein] <=> N1-(3,4-Dihydroxybenzoyl)-N8-citryl spermidine + Aryl-carrier protein (R12597). Catalysed by petrobactin synthase: asbE.
(8) N1-(3,4-Dihydroxybenzoyl)-N8-citryl spermidine <=> N1-(3,4-Dihydroxybenzoyl)-N8,N'8-citryl-bis(spermidine). N1-(3,4-Dihydroxybenzoyl)-N8-citryl spermidine + Spermidine + ATP <=> N1-(3,4-Dihydroxybenzoyl)-N8,N'8-citryl-bis(spermidine) + AMP + Diphosphate (R12599, EC 6.3.2.-). Catalysed by 3,4-dihydroxybenzoyl-citryl-spermidine/N-citryl-spermidine--spermidine ligase: asbB.
(9) N1-(3,4-Dihydroxybenzoyl)-N8,N'8-citryl-bis(spermidine) <=> Petrobactin. N1-(3,4-Dihydroxybenzoyl)-N8,N'8-citryl-bis(spermidine) + 3,4-Dihydroxybenzoyl-[aryl-carrier protein] <=> Petrobactin + Aryl-carrier protein (R12601). Catalysed by petrobactin synthase: asbE.

Guanine ribonucleotide biosynthesis, IMP => GDP,GTP (module M00050, complete in this genome)
(1) IMP <=> Xanthosine 5'-phosphate. IMP + NAD+ + H2O <=> Xanthosine 5'-phosphate + NADH + H+ (R01130, EC 1.1.1.205). Catalysed by IMP dehydrogenase: guaB (BAMEG_0014).
(2) Xanthosine 5'-phosphate <=> GMP. ATP + Xanthosine 5'-phosphate + Ammonia <=> AMP + Diphosphate + GMP (R01230, EC 6.3.5.2). Catalysed by GMP synthase (glutamine-hydrolysing): guaA (BAMEG_0314). Alternatively: ATP + Xanthosine 5'-phosphate + L-Glutamine + H2O <=> AMP + Diphosphate + GMP + L-Glutamate (R01231, EC 6.3.5.2). Catalysed by GMP synthase (glutamine-hydrolysing): guaA.
(3) GMP <=> GDP. ATP + GMP <=> ADP + GDP (R00332, EC 2.7.4.8). Catalysed by guanylate kinase: BAMEG_0622.
(4) GDP <=> GTP. ATP + GDP <=> ADP + GTP (R00330, EC 2.7.4.6). Catalysed by nucleoside-diphosphate kinase: BAMEG_3057.

Pyrimidine ribonucleotide biosynthesis, UMP => UDP/UTP,CDP/CTP (module M00052, complete in this genome)
(1) UMP <=> UDP. ATP + UMP <=> ADP + UDP (R00158, EC 2.7.4.22). Catalysed by uridylate kinase: pyrH2 (BAMEG_0669), pyrH1 (BAMEG_2794).
(2) UDP <=> UTP. ATP + UDP <=> ADP + UTP (R00156, EC 2.7.4.6). Catalysed by nucleoside-diphosphate kinase: BAMEG_3057.
(3) UTP <=> CTP. ATP + UTP + Ammonia <=> ADP + Orthophosphate + CTP (R00571, EC 6.3.4.2). Catalysed by CTP synthase: pyrG (BAMEG_5627). Alternatively: ATP + UTP + L-Glutamine + H2O <=> ADP + Orthophosphate + CTP + L-Glutamate (R00573, EC 6.3.4.2). Catalysed by CTP synthase: pyrG.
(4) CTP <=> CDP. ATP + CDP <=> ADP + CTP (R00570, EC 2.7.4.6). Catalysed by nucleoside-diphosphate kinase: BAMEG_3057.

NAD biosynthesis, aspartate => quinolinate => NAD (module M00115, complete in this genome)
(1) L-Aspartate <=> Iminoaspartate. L-Aspartate + Oxygen <=> Iminoaspartate + Hydrogen peroxide (R00481, EC 1.4.3.16). Catalysed by L-aspartate oxidase: nadB (BAMEG_4696).
(2) Iminoaspartate <=> Quinolinate. Quinolinate + 2 H2O + Orthophosphate <=> Iminoaspartate + Glycerone phosphate (R04292, EC 2.5.1.72). Catalysed by quinolinate synthase: nadA (BAMEG_4694).
(3) Quinolinate <=> Nicotinate D-ribonucleotide. Nicotinate D-ribonucleotide + Diphosphate + CO2 <=> Quinolinate + 5-Phospho-alpha-D-ribose 1-diphosphate (R03348, EC 2.4.2.19). Catalysed by nicotinate-nucleotide pyrophosphorylase (carboxylating): nadC (BAMEG_4695).
(4) Nicotinate D-ribonucleotide <=> Deamino-NAD+. ATP + Nicotinate D-ribonucleotide <=> Diphosphate + Deamino-NAD+ (R03005, EC 2.7.7.18). Catalysed by nicotinate-nucleotide adenylyltransferase: nadD (BAMEG_4595).
(5) Deamino-NAD+ <=> NAD+. ATP + Deamino-NAD+ + Ammonia <=> AMP + Diphosphate + NAD+ (R00189, EC 6.3.1.5). Catalysed by NAD+ synthase: nadE (BAMEG_2590).

Pantothenate biosynthesis, valine/L-aspartate => pantothenate (module M00119, complete in this genome)
(1) L-Valine <=> 3-Methyl-2-oxobutanoic acid. Reaction R01214 (ilvE2, ilvE1), as in step 5 of module M00019.
(2) 3-Methyl-2-oxobutanoic acid <=> 2-Dehydropantoate. 5,10-Methylenetetrahydrofolate + 3-Methyl-2-oxobutanoic acid + H2O <=> Tetrahydrofolate + 2-Dehydropantoate (R01226, EC 2.1.2.11). Catalysed by 3-methyl-2-oxobutanoate hydroxymethyltransferase: panB (BAMEG_3033).
(3) 2-Dehydropantoate <=> (R)-Pantoate. (R)-Pantoate + NADP+ <=> 2-Dehydropantoate + NADPH + H+ (R02472, EC 1.1.1.169). Catalysed by 2-dehydropantoate 2-reductase: panE2 (BAMEG_0568), panE1 (BAMEG_2710).
(4) New starting compound: L-Aspartate <=> beta-Alanine. L-Aspartate <=> beta-Alanine + CO2 (R00489, EC 4.1.1.11). Catalysed by aspartate 1-decarboxylase: panD (BAMEG_3031).
(5) (R)-Pantoate + beta-Alanine <=> Pantothenate. ATP + (R)-Pantoate + beta-Alanine <=> AMP + Diphosphate + Pantothenate (R02473, EC 6.3.2.1). Catalysed by pantoate--beta-alanine ligase: panC (BAMEG_3032).

Coenzyme A biosynthesis, pantothenate => CoA (module M00120, complete in this genome)
(1) Pantothenate <=> D-4'-Phosphopantothenate. ATP + Pantothenate <=> ADP + D-4'-Phosphopantothenate (R03018, EC 2.7.1.33). Catalysed by type III pantothenate kinase: coaX (BAMEG_0078); type II pantothenate kinase: coaA (BAMEG_1699).
(2) D-4'-Phosphopantothenate <=> (R)-4'-Phosphopantothenoyl-L-cysteine. CTP + D-4'-Phosphopantothenate + L-Cysteine <=> CMP + Diphosphate + (R)-4'-Phosphopantothenoyl-L-cysteine (R04231, EC 6.3.2.5). Catalysed by phosphopantothenoylcysteine decarboxylase / phosphopantothenate---cysteine ligase: coaBC (BAMEG_0624).
(3) (R)-4'-Phosphopantothenoyl-L-cysteine <=> Pantetheine 4'-phosphate. (R)-4'-Phosphopantothenoyl-L-cysteine <=> Pantetheine 4'-phosphate + CO2 (R03269, EC 4.1.1.36). Catalysed by phosphopantothenoylcysteine decarboxylase / phosphopantothenate---cysteine ligase: coaBC.
(4) Pantetheine 4'-phosphate <=> Dephospho-CoA. ATP + Pantetheine 4'-phosphate <=> Diphosphate + Dephospho-CoA (R03035, EC 2.7.7.3). Catalysed by pantetheine-phosphate adenylyltransferase: coaD (BAMEG_4179).
(5) Dephospho-CoA <=> CoA. ATP + Dephospho-CoA <=> ADP + CoA (R00130, EC 2.7.1.24). Catalysed by dephospho-CoA kinase: coaE (BAMEG_4859).

Biotin biosynthesis, pimeloyl-ACP/CoA => biotin (module M00123, complete in this genome)
(1) Pimeloyl-[acyl-carrier protein] <=> 8-Amino-7-oxononanoate. Pimeloyl-[acyl-carrier protein] + L-Alanine <=> 8-Amino-7-oxononanoate + Acyl-carrier protein + CO2 (R10124, EC 2.3.1.47). Catalysed by 8-amino-7-oxononanoate synthase: bioF (BAMEG_4379).
(2) New starting compound: Pimeloyl-CoA <=> 8-Amino-7-oxononanoate. Pimeloyl-CoA + L-Alanine <=> 8-Amino-7-oxononanoate + CoA + CO2 (R03210, EC 2.3.1.47). Catalysed by 8-amino-7-oxononanoate synthase: bioF.
(3) 8-Amino-7-oxononanoate <=> 7,8-Diaminononanoate. S-Adenosyl-L-methionine + 8-Amino-7-oxononanoate <=> S-Adenosyl-4-methylthio-2-oxobutanoate + 7,8-Diaminononanoate (R03231, EC 2.6.1.62). Catalysed by adenosylmethionine---8-amino-7-oxononanoate aminotransferase: bioA (BAMEG_4381).
(4) 7,8-Diaminononanoate <=> Dethiobiotin. ATP + 7,8-Diaminononanoate + CO2 <=> ADP + Orthophosphate + Dethiobiotin (R03182, EC 6.3.3.3). Catalysed by dethiobiotin synthetase: bioD (BAMEG_4380).
(5) Dethiobiotin <=> Biotin. Dethiobiotin + Sulfur donor + 2 S-Adenosyl-L-methionine + 2 e- + 2 H+ <=> Biotin + 2 L-Methionine + 2 5'-Deoxyadenosine (R01078, EC 2.8.1.6). Catalysed by biotin synthase: bioB (BAMEG_4376).

Molybdenum cofactor biosynthesis, GTP => molybdenum cofactor (module M00880, complete in this genome)
(1) GTP <=> (8S)-3',8-Cyclo-7,8-dihydroguanosine 5'-triphosphate. GTP + S-Adenosyl-L-methionine + Reduced acceptor <=> (8S)-3',8-Cyclo-7,8-dihydroguanosine 5'-triphosphate + 5'-Deoxyadenosine + L-Methionine + Acceptor (R09394, EC 4.1.99.22). Catalysed by GTP 3',8-cyclase: narA2 (BAMEG_1006), narA1 (BAMEG_2458), BAMEG_5009.
(2) (8S)-3',8-Cyclo-7,8-dihydroguanosine 5'-triphosphate <=> Precursor Z. (8S)-3',8-Cyclo-7,8-dihydroguanosine 5'-triphosphate + H2O <=> Precursor Z + Diphosphate (R11372, EC 4.6.1.17). Catalysed by cyclic pyranopterin monophosphate synthase: moaC (BAMEG_5006).
(3) Precursor Z <=> Molybdopterin. Precursor Z + 2 Thiocarboxy-[sulfur-carrier protein] <=> Molybdopterin + 2 Sulfur-carrier protein (R09395, EC 2.8.1.12). Catalysed by molybdopterin synthase catalytic subunit: moaE2 (BAMEG_1010), moaE1 (BAMEG_2455), moaE3 (BAMEG_5003).
(4) Molybdopterin <=> Adenylated molybdopterin. ATP + Molybdopterin <=> Diphosphate + Adenylated molybdopterin (R09726, EC 2.7.7.75). Catalysed by molybdopterin adenylyltransferase: BAMEG_5049.
(5) Adenylated molybdopterin <=> Molybdoenzyme molybdenum cofactor. Adenylated molybdopterin + Molybdate <=> Molybdoenzyme molybdenum cofactor + AMP + H2O (R09735, EC 2.10.1.1). Catalysed by molybdopterin molybdotransferase: moeA2 (BAMEG_1009), moeA1 (BAMEG_2456), moeA3 (BAMEG_5005).

Adenine ribonucleotide biosynthesis, IMP => ADP,ATP (module M00049, complete in this genome)
(1) IMP <=> N6-(1,2-Dicarboxyethyl)-AMP. GTP + IMP + L-Aspartate <=> GDP + Orthophosphate + N6-(1,2-Dicarboxyethyl)-AMP (R01135, EC 6.3.4.4). Catalysed by adenylosuccinate synthase: purA (BAMEG_5768).
(2) N6-(1,2-Dicarboxyethyl)-AMP <=> AMP. N6-(1,2-Dicarboxyethyl)-AMP <=> Fumarate + AMP (R01083, EC 4.3.2.2). Catalysed by adenylosuccinate lyase: purB.
(3) AMP <=> ADP. ATP + AMP <=> 2 ADP (R00127, EC 2.7.4.3). Catalysed by adenylate kinase: adk (BAMEG_0147).
(4) ADP <=> ATP. ATP + NDP <=> ADP + Nucleoside triphosphate (R00331, EC 2.7.4.6). Catalysed by nucleoside-diphosphate kinase: BAMEG_3057.

Polyamine biosynthesis, arginine => agmatine => putrescine => spermidine (module M00133, complete in this genome)
(1) L-Arginine <=> Agmatine. L-Arginine <=> Agmatine + CO2 (R00566, EC 4.1.1.19). Catalysed by arginine decarboxylase: speA (BAMEG_4215).
(2) Agmatine <=> Putrescine. Agmatine + H2O <=> Putrescine + Urea (R01157, EC 3.5.3.11). Catalysed by agmatinase: BAMEG_5661.
(3) New starting compound: S-Adenosyl-L-methionine <=> S-Adenosylmethioninamine. Reaction R00178 (speD1, speD2), as in step 2 of module M00034.
(4) S-Adenosylmethioninamine + Putrescine <=> Spermidine. Reaction R01920 (BAMEG_5495, speE), as in step 3 of module M00034.

C1-unit interconversion, prokaryotes (module M00140, complete in this genome)
(1) Tetrahydrofolate <=> 5,10-Methylenetetrahydrofolate. 5,10-Methylenetetrahydrofolate + Glycine + H2O <=> Tetrahydrofolate + L-Serine (R00945, EC 2.1.2.1). Catalysed by glycine hydroxymethyltransferase: glyA (BAMEG_5605).
(2) 5,10-Methylenetetrahydrofolate <=> 5,10-Methenyltetrahydrofolate. 5,10-Methylenetetrahydrofolate + NADP+ <=> 5,10-Methenyltetrahydrofolate + NADPH (R01220, EC 1.5.1.5). Catalysed by methylenetetrahydrofolate dehydrogenase (NADP+) / methenyltetrahydrofolate cyclohydrolase: folD (BAMEG_4440).
(3) 5,10-Methenyltetrahydrofolate <=> 10-Formyltetrahydrofolate. 5,10-Methenyltetrahydrofolate + H2O <=> 10-Formyltetrahydrofolate + H+ (R01655, EC 3.5.4.9). Catalysed by methylenetetrahydrofolate dehydrogenase (NADP+) / methenyltetrahydrofolate cyclohydrolase: folD.
(4) 10-Formyltetrahydrofolate <=> Tetrahydrofolate. Tetrahydrofolate + Formate + ATP <=> ADP + Orthophosphate + 10-Formyltetrahydrofolate (R00943, EC 6.3.4.3). Catalysed by formate--tetrahydrofolate ligase: fhs (BAMEG_2484).

Histidine degradation, histidine => N-formiminoglutamate => glutamate (module M00045, complete in this genome)
(1) L-Histidine <=> Urocanate. L-Histidine <=> Urocanate + Ammonia (R01168, EC 4.3.1.3). Catalysed by histidine ammonia-lyase: hutH (BAMEG_0922).
(2) Urocanate <=> 4-Imidazolone-5-propanoate. 4-Imidazolone-5-propanoate <=> Urocanate + H2O (R02914, EC 4.2.1.49). Catalysed by urocanate hydratase: hutU (BAMEG_0923).
(3) 4-Imidazolone-5-propanoate <=> N-Formimino-L-glutamate. 4-Imidazolone-5-propanoate + H2O <=> N-Formimino-L-glutamate (R02288, EC 3.5.2.7). Catalysed by imidazolonepropionase: hutI (BAMEG_0924).
(4) N-Formimino-L-glutamate <=> N-Formyl-L-glutamate. Reaction R02286. No gene is listed for this step.
(5) N-Formyl-L-glutamate <=> L-Glutamate. Reaction R00525. No gene is listed for this step.
Alternative to steps 4-5: N-Formimino-L-glutamate <=> L-Glutamate. N-Formimino-L-glutamate + H2O <=> L-Glutamate + Formamide (R02285, EC 3.5.3.8). Catalysed by formiminoglutamase: hutG (BAMEG_0925).

Glycine cleavage system (module M00621, complete in this genome)
(1) Glycine + Lipoylprotein <=> [Protein]-S8-aminomethyldihydrolipoyllysine + CO2 (R03425, EC 1.4.4.2). Catalysed by glycine cleavage system P protein (glycine dehydrogenase) subunit 1: yqhJ (BAMEG_4483); glycine cleavage system P protein (glycine dehydrogenase) subunit 2: yqhK (BAMEG_4482).
(2) [Protein]-S8-aminomethyldihydrolipoyllysine + Tetrahydrofolate <=> Dihydrolipoylprotein + 5,10-Methylenetetrahydrofolate + Ammonia (R04125, EC 2.1.2.10). Catalysed by glycine cleavage system T protein (aminomethyltransferase): gcvT (BAMEG_4484).
(3) Dihydrolipoylprotein <=> Lipoylprotein. Dihydrolipoylprotein + NAD+ <=> Lipoylprotein + NADH + H+ (R03815, EC 1.8.1.4). Catalysed by dihydrolipoyl dehydrogenase: acoL, pdhD, bfmbC.
(4) From the substrate of step 2: Glycine + Tetrahydrofolate <=> Ammonia + 5,10-Methylenetetrahydrofolate. Glycine + Tetrahydrofolate + NAD+ <=> 5,10-Methylenetetrahydrofolate + Ammonia + CO2 + NADH + H+ (R01221, EC 1.4.1.27). Catalysed by glycine cleavage system P protein (glycine dehydrogenase) subunit 1: yqhJ; glycine cleavage system P protein (glycine dehydrogenase) subunit 2: yqhK; dihydrolipoyl dehydrogenase: acoL, pdhD, bfmbC; glycine cleavage system T protein (aminomethyltransferase): gcvT; glycine cleavage system H protein: gcvH (BAMEG_5284).

Leucine biosynthesis, 2-oxoisovalerate => 2-oxoisocaproate (module M00432, complete in this genome)
(1) 3-Methyl-2-oxobutanoic acid + Acetyl-CoA <=> alpha-Isopropylmalate. alpha-Isopropylmalate + CoA <=> Acetyl-CoA + 3-Methyl-2-oxobutanoic acid + H2O (R01213, EC 2.3.3.13). Catalysed by 2-isopropylmalate synthase: leuA (BAMEG_3175).
(2) alpha-Isopropylmalate => (2R,3S)-3-Isopropylmalate. alpha-Isopropylmalate <=> 2-Isopropylmaleate + H2O (R03968, EC 4.2.1.33). Catalysed by 3-isopropylmalate/(R)-2-methylmalate dehydratase large subunit: leuC (BAMEG_3173); 3-isopropylmalate/(R)-2-methylmalate dehydratase small subunit: leuD (BAMEG_3172). Then: (2R,3S)-3-Isopropylmalate <=> 2-Isopropylmaleate + H2O (R04001, EC 4.2.1.33). Catalysed by 3-isopropylmalate/(R)-2-methylmalate dehydratase large subunit: leuC; 3-isopropylmalate/(R)-2-methylmalate dehydratase small subunit: leuD.
(3) (2R,3S)-3-Isopropylmalate <=> 4-Methyl-2-oxopentanoate. (2R,3S)-3-Isopropylmalate + NAD+ <=> (2S)-2-Isopropyl-3-oxosuccinate + NADH + H+ (R04426, EC 1.1.1.85). Catalysed by 3-isopropylmalate dehydrogenase: leuB (BAMEG_3174). Then: 4-Methyl-2-oxopentanoate + CO2 <=> (2S)-2-Isopropyl-3-oxosuccinate (R01652). Non-enzymatic.

Fatty acid biosynthesis, initiation (module M00082, complete in this genome)
(1) Acetyl-CoA <=> Malonyl-CoA. ATP + Acetyl-CoA + HCO3- <=> ADP + Orthophosphate + Malonyl-CoA (R00742, EC 6.4.1.2). Catalysed by acetyl-CoA carboxylase, biotin carboxylase subunit: BAMEG_2052, accC (BAMEG_4443); acetyl-CoA carboxylase carboxyl transferase subunit alpha: accA (BAMEG_4876); acetyl-CoA carboxylase carboxyl transferase subunit beta: accD (BAMEG_4877); acetyl-CoA carboxylase biotin carboxyl carrier protein: BAMEG_2051, accB (BAMEG_4444).
(2) Malonyl-CoA <=> Malonyl-[acyl-carrier protein]. Malonyl-CoA + Acyl-carrier protein <=> CoA + Malonyl-[acyl-carrier protein] (R01626, EC 2.3.1.39). Catalysed by [acyl-carrier-protein] S-malonyltransferase: fabD (BAMEG_0641).
(3) From the substrate of step 1: Acetyl-CoA <=> Acetyl-[acyl-carrier protein]. Reaction R01624. No gene is listed for this step.
(4) Acetyl-[acyl-carrier protein] + Malonyl-[acyl-carrier protein] <=> Acetoacetyl-[acp]. Reaction R04355 (fabF), as in step 1 of module M00083.
Alternative to steps 3-4: Acetyl-CoA + Malonyl-[acyl-carrier protein] <=> Acetoacetyl-[acp]. Acetyl-CoA + Malonyl-[acyl-carrier protein] <=> Acetoacetyl-[acp] + CoA + CO2 (R10707, EC 2.3.1.180). Catalysed by 3-oxoacyl-[acyl-carrier-protein] synthase III: BAMEG_1367, BAMEG_2660, BAMEG_2765, fabH (BAMEG_3403).

dTDP-L-Rha biosynthesis, Glc-1P => dTDP-L-Rha (module M00793, complete in this genome)
(1) D-Glucose 1-phosphate <=> dTDP-glucose. dTTP + D-Glucose 1-phosphate <=> Diphosphate + dTDP-glucose (R02328, EC 2.7.7.24). Catalysed by glucose-1-phosphate thymidylyltransferase: BAMEG_3362.
(2) dTDP-glucose <=> dTDP-4-oxo-6-deoxy-D-glucose. dTDP-glucose <=> dTDP-4-oxo-6-deoxy-D-glucose + H2O (R06513, EC 4.2.1.46). Catalysed by dTDP-glucose 4,6-dehydratase: rfbB (BAMEG_3360).
(3) dTDP-4-oxo-6-deoxy-D-glucose <=> dTDP-4-dehydro-beta-L-rhamnose (R06514, EC 5.1.3.13). Catalysed by dTDP-4-dehydrorhamnose 3,5-epimerase: rfbC (BAMEG_3361).
(4) dTDP-4-dehydro-beta-L-rhamnose <=> dTDP-L-rhamnose. dTDP-L-rhamnose + NADP+ <=> dTDP-4-dehydro-beta-L-rhamnose + NADPH + H+ (R02777, EC 1.1.1.133). Catalysed by dTDP-4-dehydrorhamnose reductase: rfbD (BAMEG_3359).

Glycogen biosynthesis, glucose-1P => glycogen/starch (module M00854, complete in this genome)
(1) D-Glucose 1-phosphate <=> UDP-glucose. UTP + D-Glucose 1-phosphate <=> Diphosphate + UDP-glucose (R00289, EC 2.7.7.9). Catalysed by UTP--glucose-1-phosphate uridylyltransferase: gtaB (BAMEG_5209), BAMEG_A0122.
(2) UDP-glucose <=> Amylose. Reaction R00292. No gene is listed for this step.
(3) From the substrate of step 1: D-Glucose 1-phosphate <=> ADP-glucose. ATP + D-Glucose 1-phosphate <=> Diphosphate + ADP-glucose (R00948, EC 2.7.7.27). Catalysed by glucose-1-phosphate adenylyltransferase: glgD (BAMEG_5154), glgC (BAMEG_5155).
(4) ADP-glucose <=> Amylose. ADP-glucose + Amylose <=> ADP + Amylose (R02421, EC 2.4.1.21). Catalysed by starch synthase: glgA (BAMEG_5153).
(5) Amylose <=> Starch (R02110, EC 2.4.1.18). Catalysed by 1,4-alpha-glucan branching enzyme: glgB (BAMEG_5156).

Proline metabolism (module M00972, complete in this genome)
(1) L-Ornithine <=> L-Glutamate 5-semialdehyde. L-Ornithine + 2-Oxoglutarate <=> L-Glutamate 5-semialdehyde + L-Glutamate (R00667, EC 2.6.1.13). Catalysed by ornithine--oxo-acid transaminase: rocD (BAMEG_3428).
(2) L-Glutamate 5-semialdehyde <=> (S)-1-Pyrroline-5-carboxylate. L-Glutamate 5-semialdehyde <=> (S)-1-Pyrroline-5-carboxylate + H2O (R03314). Non-enzymatic.
(3) (S)-1-Pyrroline-5-carboxylate <=> L-Proline. L-Proline + NAD+ <=> (S)-1-Pyrroline-5-carboxylate + NADH + H+ (R01248, EC 1.5.1.2). Catalysed by pyrroline-5-carboxylate reductase: BAMEG_0231, proC2 (BAMEG_1469), proC1 (BAMEG_1610), proC3 (BAMEG_4399). Alternatively: L-Proline + NADP+ <=> (S)-1-Pyrroline-5-carboxylate + NADPH + H+ (R01251, EC 1.5.1.2). Catalysed by pyrroline-5-carboxylate reductase: BAMEG_0231, proC2, proC1, proC3.
(4) L-Proline <=> (S)-1-Pyrroline-5-carboxylate. L-Proline + Quinone <=> (S)-1-Pyrroline-5-carboxylate + Hydroquinone (R01253, EC 1.5.5.2). Catalysed by proline dehydrogenase: BAMEG_5306.

Thiamine salvage pathway, HMP/HET => TMP (module M00899, complete in this genome)
(1) 5-(2-Hydroxyethyl)-4-methylthiazole <=> 4-Methyl-5-(2-phosphooxyethyl)thiazole. ATP + 5-(2-Hydroxyethyl)-4-methylthiazole <=> ADP + 4-Methyl-5-(2-phosphooxyethyl)thiazole (R04448, EC 2.7.1.50). Catalysed by hydroxyethylthiazole kinase: thiM (BAMEG_0442).
(2) New starting compound: 4-Amino-5-hydroxymethyl-2-methylpyrimidine <=> 4-Amino-2-methyl-5-(phosphooxymethyl)pyrimidine. ATP + 4-Amino-5-hydroxymethyl-2-methylpyrimidine <=> ADP + 4-Amino-2-methyl-5-(phosphooxymethyl)pyrimidine (R03471, EC 2.7.1.49). Catalysed by hydroxymethylpyrimidine/phosphomethylpyrimidine kinase: thiD1 (BAMEG_3825).
